One subsystem of Path2Models BMID000000141251, a genome-scale metabolic model of Acetobacter pasteurianus IFO 3283-03: 1 reaction and 2 genes.
The model assigns no subsystems; reactions are grouped by the KEGG pathway of their KEGG reaction, so a group may be only a fragment of its pathway. Arrows are two-way because the pipeline did not curate directions.

reaction | equation | compartment | EC | gene rule | PMID
sedoheptulose-7-phosphate:D-glyceraldehyde-3-phosphate glycolaldehydetransferase | sedoheptulose 7-phosphate(2-) + 1-deoxy-1-imino-D-erythrose 4-phosphate ⇌ 3-amino-3-deoxy-D-fructose 6-phosphate + D-ribose 5-phosphate | intracellular | 2.2.1.-, 2.2.1.1 | APA03_00390 or APA03_23110 | -

Genes: APA03_00390, APA03_23110

Subsystem: Biosynthesis of ansamycins